# Biosynthesis of secondary metabolites - Glaesserella parasuis SH03 (part 1 of 2)
KEGG pathway hpas01110
Organism: Glaesserella parasuis SH03 (Prokaryotes > Bacteria > other Gammaproteobacteria > Glaesserella)
The steps and any description are KEGG's general ones. This genome's genes are matched to them by orthology.
Class: Pathway map

Valine/isoleucine biosynthesis, pyruvate => valine / 2-oxobutanoate => isoleucine (module M00019, complete in this genome):
(1) Pyruvate <=> (S)-2-Acetolactate. (S)-2-Acetolactate + CO2 <=> 2 Pyruvate (R00226, EC 2.2.1.6). Catalysed by acetolactate synthase I/II/III large subunit: JL26_05320, JL26_05970; acetolactate synthase I/III small subunit: ilvH (JL26_05975); acetolactate synthase II small subunit: JL26_05315.
(2) (S)-2-Acetolactate <=> 3-Hydroxy-3-methyl-2-oxobutanoic acid (R05071, EC 1.1.1.86). Catalysed by ketol-acid reductoisomerase: JL26_10735.
(3) 3-Hydroxy-3-methyl-2-oxobutanoic acid <=> (R)-2,3-Dihydroxy-3-methylbutanoate. (R)-2,3-Dihydroxy-3-methylbutanoate + NADP+ <=> 3-Hydroxy-3-methyl-2-oxobutanoic acid + NADPH + H+ (R04440, EC 1.1.1.86). Catalysed by ketol-acid reductoisomerase: JL26_10735.
* Alternative to steps 2-3: (S)-2-Acetolactate => (R)-2,3-Dihydroxy-3-methylbutanoate. (R)-2,3-Dihydroxy-3-methylbutanoate + NADP+ <=> (S)-2-Acetolactate + NADPH + H+ (R04439, EC 1.1.1.86). Catalysed by ketol-acid reductoisomerase: JL26_10735.
(4) (R)-2,3-Dihydroxy-3-methylbutanoate <=> 3-Methyl-2-oxobutanoic acid. (R)-2,3-Dihydroxy-3-methylbutanoate <=> 3-Methyl-2-oxobutanoic acid + H2O (R04441, EC 4.2.1.9). Catalysed by dihydroxy-acid dehydratase: JL26_02295.
(5) 3-Methyl-2-oxobutanoic acid <=> L-Valine. L-Valine + 2-Oxoglutarate <=> 3-Methyl-2-oxobutanoic acid + L-Glutamate (R01214, EC 2.6.1.42). Catalysed by branched-chain amino acid aminotransferase: JL26_07050.
(6) New starting compound: 2-Oxobutanoate <=> (S)-2-Aceto-2-hydroxybutanoate. Pyruvate + 2-Oxobutanoate <=> (S)-2-Aceto-2-hydroxybutanoate + CO2 (R08648, EC 2.2.1.6). Catalysed by acetolactate synthase I/II/III large subunit: JL26_05320, JL26_05970; acetolactate synthase I/III small subunit: ilvH; acetolactate synthase II small subunit: JL26_05315.
(7) (S)-2-Aceto-2-hydroxybutanoate <=> (R)-3-Hydroxy-3-methyl-2-oxopentanoate (R05069, EC 1.1.1.86). Catalysed by ketol-acid reductoisomerase: JL26_10735.
(8) (R)-3-Hydroxy-3-methyl-2-oxopentanoate <=> (R)-2,3-Dihydroxy-3-methylpentanoate. (R)-2,3-Dihydroxy-3-methylpentanoate + NADP+ <=> (R)-3-Hydroxy-3-methyl-2-oxopentanoate + NADPH + H+ (R05068, EC 1.1.1.86). Catalysed by ketol-acid reductoisomerase: JL26_10735.
(9) (R)-2,3-Dihydroxy-3-methylpentanoate <=> (S)-3-Methyl-2-oxopentanoic acid. (R)-2,3-Dihydroxy-3-methylpentanoate <=> (S)-3-Methyl-2-oxopentanoic acid + H2O (R05070, EC 4.2.1.9). Catalysed by dihydroxy-acid dehydratase: JL26_02295.
(10) (S)-3-Methyl-2-oxopentanoic acid <=> L-Isoleucine. L-Isoleucine + 2-Oxoglutarate <=> (S)-3-Methyl-2-oxopentanoic acid + L-Glutamate (R02199, EC 2.6.1.42). Catalysed by branched-chain amino acid aminotransferase: JL26_07050.

Heme biosynthesis, plants and bacteria, glutamate => heme (module M00121, complete in this genome):
(1) L-Glutamate <=> L-Glutamyl-tRNA(Glu). tRNA(Glu) + L-Glutamate + ATP <=> L-Glutamyl-tRNA(Glu) + Diphosphate + AMP (R05578, EC 6.1.1.17). Catalysed by glutamyl-tRNA synthetase: JL26_06855.
(2) L-Glutamyl-tRNA(Glu) <=> (S)-4-Amino-5-oxopentanoate. L-Glutamyl-tRNA(Glu) + NADPH + H+ <=> (S)-4-Amino-5-oxopentanoate + tRNA(Glu) + NADP+ (R04109, EC 1.2.1.70). Catalysed by glutamyl-tRNA reductase: hemA (JL26_02475).
(3) (S)-4-Amino-5-oxopentanoate <=> 5-Aminolevulinate. 5-Aminolevulinate <=> (S)-4-Amino-5-oxopentanoate (R02272, EC 5.4.3.8). Catalysed by glutamate-1-semialdehyde 2,1-aminomutase: JL26_10305.
(4) 5-Aminolevulinate <=> Porphobilinogen. 2 5-Aminolevulinate <=> Porphobilinogen + 2 H2O (R00036, EC 4.2.1.24). Catalysed by porphobilinogen synthase: JL26_11515.
(5) Porphobilinogen <=> Hydroxymethylbilane. 4 Porphobilinogen + H2O <=> Hydroxymethylbilane + 4 Ammonia (R00084, EC 2.5.1.61). Catalysed by hydroxymethylbilane synthase: JL26_01870.
(6) Hydroxymethylbilane <=> Uroporphyrinogen III. Hydroxymethylbilane <=> Uroporphyrinogen III + H2O (R03165, EC 4.2.1.75). Catalysed by uroporphyrinogen-III synthase: JL26_01865.
(7) Uroporphyrinogen III <=> Coproporphyrinogen III. Uroporphyrinogen III <=> Coproporphyrinogen III + 4 CO2 (R03197, EC 4.1.1.37). Catalysed by uroporphyrinogen decarboxylase: hemE (JL26_02145).
(8) Coproporphyrinogen III <=> Protoporphyrinogen IX. Coproporphyrinogen III + 2 S-Adenosyl-L-methionine <=> Protoporphyrinogen IX + 2 CO2 + 2 L-Methionine + 2 5'-Deoxyadenosine (R06895, EC 1.3.98.3). Catalysed by oxygen-independent coproporphyrinogen III oxidase: JL26_03440.
(9) Protoporphyrinogen IX <=> Protoporphyrin. Protoporphyrinogen IX + 3 Quinone <=> Protoporphyrin + 3 Hydroquinone (R09489, EC 1.3.5.3). Catalysed by menaquinone-dependent protoporphyrinogen oxidase: JL26_08595.
(10) Protoporphyrin <=> Heme. Protoporphyrin + Fe2+ <=> Heme + 2 H+ (R00310, EC 4.98.1.1). Catalysed by protoporphyrin/coproporphyrin ferrochelatase: hemH (JL26_10145).

Menaquinone biosynthesis, chorismate (+ polyprenyl-PP) => menaquinol (module M00116, complete in this genome):
(1) Chorismate <=> Isochorismate (R01717, EC 5.4.4.2). Catalysed by menaquinone-specific isochorismate synthase: JL26_11070.
(2) Isochorismate <=> 2-Succinyl-5-enolpyruvyl-6-hydroxy-3-cyclohexene-1-carboxylate. Isochorismate + 2-Oxoglutarate <=> 2-Succinyl-5-enolpyruvyl-6-hydroxy-3-cyclohexene-1-carboxylate + CO2 (R08165, EC 2.2.1.9). Catalysed by 2-succinyl-5-enolpyruvyl-6-hydroxy-3-cyclohexene-1-carboxylate synthase: JL26_11130.
(3) 2-Succinyl-5-enolpyruvyl-6-hydroxy-3-cyclohexene-1-carboxylate <=> (1R,6R)-6-Hydroxy-2-succinylcyclohexa-2,4-diene-1-carboxylate. 2-Succinyl-5-enolpyruvyl-6-hydroxy-3-cyclohexene-1-carboxylate <=> (1R,6R)-6-Hydroxy-2-succinylcyclohexa-2,4-diene-1-carboxylate + Pyruvate (R08166, EC 4.2.99.20). Catalysed by 2-succinyl-6-hydroxy-2,4-cyclohexadiene-1-carboxylate synthase: JL26_11125.
(4) (1R,6R)-6-Hydroxy-2-succinylcyclohexa-2,4-diene-1-carboxylate <=> 2-Succinylbenzoate. 2-Succinylbenzoate + H2O <=> (1R,6R)-6-Hydroxy-2-succinylcyclohexa-2,4-diene-1-carboxylate (R04031, EC 4.2.1.113). Catalysed by o-succinylbenzoate synthase: JL26_04200.
(5) 2-Succinylbenzoate <=> 2-Succinylbenzoyl-CoA. ATP + 2-Succinylbenzoate + CoA <=> AMP + Diphosphate + 2-Succinylbenzoyl-CoA (R04030, EC 6.2.1.26). Catalysed by o-succinylbenzoate---CoA ligase: JL26_04105.
(6) 2-Succinylbenzoyl-CoA <=> 1,4-Dihydroxy-2-naphthoyl-CoA. 2-Succinylbenzoyl-CoA <=> 1,4-Dihydroxy-2-naphthoyl-CoA + H2O (R07263, EC 4.1.3.36). Catalysed by naphthoate synthase: JL26_08720.
(7) 1,4-Dihydroxy-2-naphthoyl-CoA <=> 1,4-Dihydroxy-2-naphthoate. 1,4-Dihydroxy-2-naphthoyl-CoA + H2O <=> 1,4-Dihydroxy-2-naphthoate + CoA (R07262, EC 3.1.2.28). Catalysed by 1,4-dihydroxy-2-naphthoyl-CoA hydrolase: JL26_06135.
(8) 1,4-Dihydroxy-2-naphthoate + all-trans-Polyprenyl diphosphate <=> Demethylmenaquinol. all-trans-Polyprenyl diphosphate + 1,4-Dihydroxy-2-naphthoate <=> Demethylmenaquinol + Diphosphate + CO2 (R10757, EC 2.5.1.74). Catalysed by 1,4-dihydroxy-2-naphthoate polyprenyltransferase: JL26_00640.
(9) Demethylmenaquinol <=> Menaquinol. Demethylmenaquinol + S-Adenosyl-L-methionine <=> Menaquinol + S-Adenosyl-L-homocysteine (R09736, EC 2.1.1.163). Catalysed by demethylmenaquinone methyltransferase / 2-methoxy-6-polyprenyl-1,4-benzoquinol methylase: ubiE (JL26_07210).

Ubiquinone biosynthesis, prokaryotes, chorismate (+ polyprenyl-PP) => ubiquinol (module M00117, complete in this genome):
(1) Chorismate <=> 4-Hydroxybenzoate. 4-Hydroxybenzoate + Pyruvate <=> Chorismate (R01302, EC 4.1.3.40). Catalysed by chorismate lyase: JL26_07815.
(2) 4-Hydroxybenzoate + all-trans-Polyprenyl diphosphate <=> 4-Hydroxy-3-polyprenylbenzoate. all-trans-Polyprenyl diphosphate + 4-Hydroxybenzoate <=> 4-Hydroxy-3-polyprenylbenzoate + Diphosphate (R05000, EC 2.5.1.39). Catalysed by 4-hydroxybenzoate polyprenyltransferase: ubiA (JL26_02195).
(3) 4-Hydroxy-3-polyprenylbenzoate <=> 2-Polyprenylphenol. 2-Polyprenylphenol + CO2 <=> 4-Hydroxy-3-polyprenylbenzoate (R04985, EC 4.1.1.98). Catalysed by 4-hydroxy-3-polyprenylbenzoate decarboxylase: JL26_07830; flavin prenyltransferase: JL26_04450.
(4) 2-Polyprenylphenol <=> 2-Polyprenyl-6-hydroxyphenol. 2-Polyprenylphenol + NADPH + H+ + Oxygen <=> 2-Polyprenyl-6-hydroxyphenol + NADP+ + H2O (R08768, EC 1.14.13.240). Catalysed by 2-polyprenylphenol 6-hydroxylase: JL26_05620.
(5) 2-Polyprenyl-6-hydroxyphenol <=> 2-Polyprenyl-6-methoxyphenol. 2-Polyprenyl-6-hydroxyphenol + S-Adenosyl-L-methionine <=> 2-Polyprenyl-6-methoxyphenol + S-Adenosyl-L-homocysteine (R08769, EC 2.1.1.222). Catalysed by 2-polyprenyl-6-hydroxyphenyl methylase / 3-demethylubiquinone-9 3-methyltransferase: JL26_03360.
(6) 2-Polyprenyl-6-methoxyphenol <=> 2-Methoxy-6-all-trans-polyprenyl-1,4-benzoquinol. 2-Polyprenyl-6-methoxyphenol + Oxygen <=> 2-Methoxy-6-all-trans-polyprenyl-1,4-benzoquinol + H2O (R12658, EC 1.14.13.-). Catalysed by 2-octaprenyl-6-methoxyphenol hydroxylase: JL26_02830.
(7) 2-Methoxy-6-all-trans-polyprenyl-1,4-benzoquinol <=> 5-Methoxy-2-methyl-3-(all-trans-polyprenyl)benzene-1,4-diol. S-Adenosyl-L-methionine + 2-Methoxy-6-all-trans-polyprenyl-1,4-benzoquinol <=> S-Adenosyl-L-homocysteine + 5-Methoxy-2-methyl-3-(all-trans-polyprenyl)benzene-1,4-diol (R09737, EC 2.1.1.201). Catalysed by demethylmenaquinone methyltransferase / 2-methoxy-6-polyprenyl-1,4-benzoquinol methylase: ubiE.
(8) 5-Methoxy-2-methyl-3-(all-trans-polyprenyl)benzene-1,4-diol <=> 3-Demethylubiquinol. 5-Methoxy-2-methyl-3-(all-trans-polyprenyl)benzene-1,4-diol + Reduced acceptor + Oxygen <=> 3-Demethylubiquinol + Acceptor + H2O (R12067, EC 1.14.99.60). Catalysed by 3-demethoxyubiquinol 3-hydroxylase: ubiF (JL26_10155).
(9) 3-Demethylubiquinol <=> Ubiquinol. S-Adenosyl-L-methionine + 3-Demethylubiquinol <=> S-Adenosyl-L-homocysteine + Ubiquinol (R12657, EC 2.1.1.64). Catalysed by 2-polyprenyl-6-hydroxyphenyl methylase / 3-demethylubiquinone-9 3-methyltransferase: JL26_03360.

Shikimate pathway, phosphoenolpyruvate + erythrose-4P => chorismate (module M00022, complete in this genome):
(1) Phosphoenolpyruvate + D-Erythrose 4-phosphate <=> 2-Dehydro-3-deoxy-D-arabino-heptonate 7-phosphate. Phosphoenolpyruvate + D-Erythrose 4-phosphate + H2O <=> 2-Dehydro-3-deoxy-D-arabino-heptonate 7-phosphate + Orthophosphate (R01826, EC 2.5.1.54). Catalysed by 3-deoxy-7-phosphoheptulonate synthase: JL26_04415, JL26_10995.
(2) 2-Dehydro-3-deoxy-D-arabino-heptonate 7-phosphate <=> 3-Dehydroquinate. 2-Dehydro-3-deoxy-D-arabino-heptonate 7-phosphate <=> 3-Dehydroquinate + Orthophosphate (R03083, EC 4.2.3.4). Catalysed by 3-dehydroquinate synthase: JL26_06210.
(3) 3-Dehydroquinate <=> 3-Dehydroshikimate. 3-Dehydroquinate <=> 3-Dehydroshikimate + H2O (R03084, EC 4.2.1.10). Catalysed by 3-dehydroquinate dehydratase II: JL26_10925.
(4) 3-Dehydroshikimate <=> Shikimate. Shikimate + NADP+ <=> 3-Dehydroshikimate + NADPH + H+ (R02413, EC 1.1.1.25). Catalysed by shikimate dehydrogenase: JL26_11465.
(5) Shikimate <=> Shikimate 3-phosphate. ATP + Shikimate <=> ADP + Shikimate 3-phosphate (R02412, EC 2.7.1.71). Catalysed by shikimate kinase: aroK (JL26_06205).
(6) Shikimate 3-phosphate <=> 5-O-(1-Carboxyvinyl)-3-phosphoshikimate. Phosphoenolpyruvate + Shikimate 3-phosphate <=> Orthophosphate + 5-O-(1-Carboxyvinyl)-3-phosphoshikimate (R03460, EC 2.5.1.19). Catalysed by 3-phosphoshikimate 1-carboxyvinyltransferase: JL26_04240.
(7) 5-O-(1-Carboxyvinyl)-3-phosphoshikimate <=> Chorismate. 5-O-(1-Carboxyvinyl)-3-phosphoshikimate <=> Chorismate + Orthophosphate (R01714, EC 4.2.3.5). Catalysed by chorismate synthase: JL26_04095.

Tryptophan biosynthesis, chorismate => tryptophan (module M00023, complete in this genome):
(1) Chorismate <=> Anthranilate. Chorismate + Ammonia <=> Anthranilate + Pyruvate + H2O (R00985, EC 4.1.3.27). Catalysed by anthranilate synthase component I: JL26_08485; anthranilate synthase component II: JL26_08490. Alternatively: Chorismate + L-Glutamine <=> Anthranilate + Pyruvate + L-Glutamate (R00986, EC 4.1.3.27). Catalysed by anthranilate synthase component I: JL26_08485; anthranilate synthase component II: JL26_08490.
(2) Anthranilate <=> N-(5-Phospho-D-ribosyl)anthranilate. N-(5-Phospho-D-ribosyl)anthranilate + Diphosphate <=> Anthranilate + 5-Phospho-alpha-D-ribose 1-diphosphate (R01073, EC 2.4.2.18). Catalysed by anthranilate phosphoribosyltransferase: JL26_08495.
(3) N-(5-Phospho-D-ribosyl)anthranilate <=> 1-(2-Carboxyphenylamino)-1-deoxy-D-ribulose 5-phosphate (R03509, EC 5.3.1.24). Catalysed by indole-3-glycerol phosphate synthase / phosphoribosylanthranilate isomerase: JL26_08500.
(4) 1-(2-Carboxyphenylamino)-1-deoxy-D-ribulose 5-phosphate <=> Indoleglycerol phosphate. 1-(2-Carboxyphenylamino)-1-deoxy-D-ribulose 5-phosphate <=> Indoleglycerol phosphate + CO2 + H2O (R03508, EC 4.1.1.48). Catalysed by indole-3-glycerol phosphate synthase / phosphoribosylanthranilate isomerase: JL26_08500.
(5) Indoleglycerol phosphate <=> L-Tryptophan. L-Serine + Indoleglycerol phosphate <=> L-Tryptophan + D-Glyceraldehyde 3-phosphate + H2O (R02722, EC 4.2.1.20). Catalysed by tryptophan synthase alpha chain: JL26_08510; tryptophan synthase beta chain: JL26_08505.

Threonine biosynthesis, aspartate => homoserine => threonine (module M00018, complete in this genome):
(1) L-Aspartate <=> 4-Phospho-L-aspartate. ATP + L-Aspartate <=> ADP + 4-Phospho-L-aspartate (R00480, EC 2.7.2.4). Catalysed by bifunctional aspartokinase / homoserine dehydrogenase 1: thrA (JL26_11010).
(2) 4-Phospho-L-aspartate <=> L-Aspartate 4-semialdehyde. L-Aspartate 4-semialdehyde + Orthophosphate + NADP+ <=> 4-Phospho-L-aspartate + NADPH + H+ (R02291, EC 1.2.1.11). Catalysed by aspartate-semialdehyde dehydrogenase: JL26_01650.
(3) L-Aspartate 4-semialdehyde <=> L-Homoserine. L-Homoserine + NAD+ <=> L-Aspartate 4-semialdehyde + NADH + H+ (R01773, EC 1.1.1.3). Catalysed by bifunctional aspartokinase / homoserine dehydrogenase 1: thrA. Alternatively: L-Homoserine + NADP+ <=> L-Aspartate 4-semialdehyde + NADPH + H+ (R01775, EC 1.1.1.3). Catalysed by bifunctional aspartokinase / homoserine dehydrogenase 1: thrA.
(4) L-Homoserine <=> O-Phospho-L-homoserine. ATP + L-Homoserine <=> ADP + O-Phospho-L-homoserine (R01771, EC 2.7.1.39). Catalysed by homoserine kinase: JL26_11005.
(5) O-Phospho-L-homoserine <=> L-Threonine. O-Phospho-L-homoserine + H2O <=> L-Threonine + Orthophosphate (R01466, EC 4.2.3.1). Catalysed by threonine synthase: JL26_07525.

Leucine biosynthesis, 2-oxoisovalerate => 2-oxoisocaproate (module M00432, complete in this genome):
(1) 3-Methyl-2-oxobutanoic acid + Acetyl-CoA <=> alpha-Isopropylmalate. alpha-Isopropylmalate + CoA <=> Acetyl-CoA + 3-Methyl-2-oxobutanoic acid + H2O (R01213, EC 2.3.3.13). Catalysed by 2-isopropylmalate synthase: JL26_07995.
(2) alpha-Isopropylmalate <=> (2R,3S)-3-Isopropylmalate. alpha-Isopropylmalate <=> 2-Isopropylmaleate + H2O (R03968, EC 4.2.1.33). Catalysed by 3-isopropylmalate/(R)-2-methylmalate dehydratase large subunit: JL26_04340; 3-isopropylmalate/(R)-2-methylmalate dehydratase small subunit: leuD (JL26_04345). Then: (2R,3S)-3-Isopropylmalate <=> 2-Isopropylmaleate + H2O (R04001, EC 4.2.1.33). Catalysed by 3-isopropylmalate/(R)-2-methylmalate dehydratase large subunit: JL26_04340; 3-isopropylmalate/(R)-2-methylmalate dehydratase small subunit: leuD.
(3) (2R,3S)-3-Isopropylmalate => 4-Methyl-2-oxopentanoate. (2R,3S)-3-Isopropylmalate + NAD+ <=> (2S)-2-Isopropyl-3-oxosuccinate + NADH + H+ (R04426, EC 1.1.1.85). Catalysed by 3-isopropylmalate dehydrogenase: JL26_05965. Then: 4-Methyl-2-oxopentanoate + CO2 <=> (2S)-2-Isopropyl-3-oxosuccinate (R01652). Non-enzymatic.

Cysteine biosynthesis, serine => cysteine (module M00021, complete in this genome):
(1) L-Serine <=> O-Acetyl-L-serine. L-Serine + Acetyl-CoA <=> O-Acetyl-L-serine + CoA (R00586, EC 2.3.1.30). Catalysed by serine O-acetyltransferase: JL26_09250.
(2) O-Acetyl-L-serine + Hydrogen sulfide <=> L-Cysteine. O-Acetyl-L-serine + Hydrogen sulfide <=> L-Cysteine + Acetate (R00897, EC 2.5.1.47). Catalysed by cysteine synthase: JL26_07325.

Riboflavin biosynthesis, plants and bacteria, GTP => riboflavin/FMN/FAD (module M00125, partly present):
(1) GTP <=> 2,5-Diamino-6-(5-phospho-D-ribosylamino)pyrimidin-4(3H)-one. GTP + 4 H2O <=> Formate + 2,5-Diamino-6-(5-phospho-D-ribosylamino)pyrimidin-4(3H)-one + 2 Orthophosphate (R00425, EC 3.5.4.25). Catalysed by 3,4-dihydroxy 2-butanone 4-phosphate synthase / GTP cyclohydrolase II: JL26_00115.
(2) 2,5-Diamino-6-(5-phospho-D-ribosylamino)pyrimidin-4(3H)-one <=> 5-Amino-6-(5'-phosphoribosylamino)uracil. 2,5-Diamino-6-(5-phospho-D-ribosylamino)pyrimidin-4(3H)-one + H2O <=> 5-Amino-6-(5'-phosphoribosylamino)uracil + Ammonia (R03459, EC 3.5.4.26). Catalysed by diaminohydroxyphosphoribosylaminopyrimidine deaminase / 5-amino-6-(5-phosphoribosylamino)uracil reductase: JL26_00105.
(3) 5-Amino-6-(5'-phosphoribosylamino)uracil <=> 5-Amino-6-(5'-phospho-D-ribitylamino)uracil. 5-Amino-6-(5'-phospho-D-ribitylamino)uracil + NADP+ <=> 5-Amino-6-(5'-phosphoribosylamino)uracil + NADPH + H+ (R03458, EC 1.1.1.193). Catalysed by diaminohydroxyphosphoribosylaminopyrimidine deaminase / 5-amino-6-(5-phosphoribosylamino)uracil reductase: JL26_00105.
(4) 5-Amino-6-(5'-phospho-D-ribitylamino)uracil <=> 5-Amino-6-(1-D-ribitylamino)uracil. Reaction R07280. No gene is listed for this step.
(5) New starting compound: D-Ribulose 5-phosphate <=> L-3,4-Dihydroxybutan-2-one 4-phosphate. D-Ribulose 5-phosphate <=> L-3,4-Dihydroxybutan-2-one 4-phosphate + Formate (R07281, EC 4.1.99.12). Catalysed by 3,4-dihydroxy 2-butanone 4-phosphate synthase / GTP cyclohydrolase II: JL26_00115.
(6) 5-Amino-6-(1-D-ribitylamino)uracil + L-3,4-Dihydroxybutan-2-one 4-phosphate <=> 6,7-Dimethyl-8-(D-ribityl)lumazine. 5-Amino-6-(1-D-ribitylamino)uracil + L-3,4-Dihydroxybutan-2-one 4-phosphate <=> 6,7-Dimethyl-8-(D-ribityl)lumazine + 2 H2O + Orthophosphate (R04457, EC 2.5.1.78). Catalysed by 6,7-dimethyl-8-ribityllumazine synthase: ribH (JL26_00120).
(7) 6,7-Dimethyl-8-(D-ribityl)lumazine <=> Riboflavin. 2 6,7-Dimethyl-8-(D-ribityl)lumazine <=> Riboflavin + 5-Amino-6-(1-D-ribitylamino)uracil (R00066, EC 2.5.1.9). Catalysed by riboflavin synthase: JL26_00110.
(8) Riboflavin <=> FMN. ATP + Riboflavin <=> ADP + FMN (R00549, EC 2.7.1.26). Catalysed by riboflavin kinase / FMN adenylyltransferase: JL26_01445.
(9) FMN <=> FAD. ATP + FMN <=> Diphosphate + FAD (R00161, EC 2.7.7.2). Catalysed by riboflavin kinase / FMN adenylyltransferase: JL26_01445.

C5 isoprenoid biosynthesis, non-mevalonate pathway (module M00096, partly present):
(1) D-Glyceraldehyde 3-phosphate + Pyruvate <=> 1-Deoxy-D-xylulose 5-phosphate. Pyruvate + D-Glyceraldehyde 3-phosphate <=> 1-Deoxy-D-xylulose 5-phosphate + CO2 (R05636, EC 2.2.1.7). Catalysed by 1-deoxy-D-xylulose-5-phosphate synthase: JL26_05525.
(2) 1-Deoxy-D-xylulose 5-phosphate <=> 2-C-Methyl-D-erythritol 4-phosphate. 2-C-Methyl-D-erythritol 4-phosphate + NADP+ <=> 1-Deoxy-D-xylulose 5-phosphate + NADPH + H+ (R05688, EC 1.1.1.267). Catalysed by 1-deoxy-D-xylulose-5-phosphate reductoisomerase: JL26_02500.
(3) 2-C-Methyl-D-erythritol 4-phosphate <=> 4-(Cytidine 5'-diphospho)-2-C-methyl-D-erythritol. 2-C-Methyl-D-erythritol 4-phosphate + CTP <=> 4-(Cytidine 5'-diphospho)-2-C-methyl-D-erythritol + Diphosphate (R05633, EC 2.7.7.60). Catalysed by 2-C-methyl-D-erythritol 4-phosphate cytidylyltransferase: JL26_02570.
(4) 4-(Cytidine 5'-diphospho)-2-C-methyl-D-erythritol <=> 2-Phospho-4-(cytidine 5'-diphospho)-2-C-methyl-D-erythritol. 4-(Cytidine 5'-diphospho)-2-C-methyl-D-erythritol + ATP <=> 2-Phospho-4-(cytidine 5'-diphospho)-2-C-methyl-D-erythritol + ADP (R05634, EC 2.7.1.148). Catalysed by 4-diphosphocytidyl-2-C-methyl-D-erythritol kinase: JL26_07730.
(5) 2-Phospho-4-(cytidine 5'-diphospho)-2-C-methyl-D-erythritol <=> 2-C-Methyl-D-erythritol 2,4-cyclodiphosphate. 2-Phospho-4-(cytidine 5'-diphospho)-2-C-methyl-D-erythritol <=> 2-C-Methyl-D-erythritol 2,4-cyclodiphosphate + CMP (R05637, EC 4.6.1.12). Catalysed by 2-C-methyl-D-erythritol 2,4-cyclodiphosphate synthase: ispF (JL26_02575).
(6) 2-C-Methyl-D-erythritol 2,4-cyclodiphosphate <=> 1-Hydroxy-2-methyl-2-butenyl 4-diphosphate. 2-C-Methyl-D-erythritol 2,4-cyclodiphosphate + 2 Reduced ferredoxin <=> 1-Hydroxy-2-methyl-2-butenyl 4-diphosphate + H2O + 2 Oxidized ferredoxin (R08689, EC 1.17.7.1). Catalysed by (E)-4-hydroxy-3-methylbut-2-enyl-diphosphate synthase: JL26_07005. Alternatively: 1-Hydroxy-2-methyl-2-butenyl 4-diphosphate + H2O + Oxidized flavodoxin <=> 2-C-Methyl-D-erythritol 2,4-cyclodiphosphate + Reduced flavodoxin (R10859, EC 1.17.7.3). Catalysed by (E)-4-hydroxy-3-methylbut-2-enyl-diphosphate synthase: JL26_07005.
(7) 1-Hydroxy-2-methyl-2-butenyl 4-diphosphate <=> Isopentenyl diphosphate. 1-Hydroxy-2-methyl-2-butenyl 4-diphosphate + 2 Reduced ferredoxin + 2 H+ <=> Isopentenyl diphosphate + 2 Oxidized ferredoxin + H2O (R05884, EC 1.17.7.4). Catalysed by 4-hydroxy-3-methylbut-2-en-1-yl diphosphate reductase: ispH (JL26_10840).
(8) Isopentenyl diphosphate <=> Dimethylallyl diphosphate. Reaction R01123. No gene is listed for this step.

Lysine biosynthesis, DAP aminotransferase pathway, aspartate => lysine (module M00527, partly present):
(1) L-Aspartate <=> 4-Phospho-L-aspartate. Reaction R00480 (thrA), as in step 1 of module M00018.
(2) 4-Phospho-L-aspartate <=> L-Aspartate 4-semialdehyde. Reaction R02291 (JL26_01650), as in step 2 of module M00018.
(3) L-Aspartate 4-semialdehyde <=> (2S,4S)-4-Hydroxy-2,3,4,5-tetrahydrodipicolinate. L-Aspartate 4-semialdehyde + Pyruvate <=> (2S,4S)-4-Hydroxy-2,3,4,5-tetrahydrodipicolinate + H2O (R10147, EC 4.3.3.7). Catalysed by 4-hydroxy-tetrahydrodipicolinate synthase: JL26_04675.
(4) (2S,4S)-4-Hydroxy-2,3,4,5-tetrahydrodipicolinate <=> 2,3,4,5-Tetrahydrodipicolinate. 2,3,4,5-Tetrahydrodipicolinate + NAD+ + H2O <=> (2S,4S)-4-Hydroxy-2,3,4,5-tetrahydrodipicolinate + NADH + H+ (R04198, EC 1.17.1.8). Catalysed by 4-hydroxy-tetrahydrodipicolinate reductase: JL26_06250. Alternatively: 2,3,4,5-Tetrahydrodipicolinate + NADP+ + H2O <=> (2S,4S)-4-Hydroxy-2,3,4,5-tetrahydrodipicolinate + NADPH + H+ (R04199, EC 1.17.1.8). Catalysed by 4-hydroxy-tetrahydrodipicolinate reductase: JL26_06250.
(5) 2,3,4,5-Tetrahydrodipicolinate <=> LL-2,6-Diaminoheptanedioate. Reaction R07613. No gene is listed for this step.
(6) LL-2,6-Diaminoheptanedioate <=> meso-2,6-Diaminoheptanedioate (R02735, EC 5.1.1.7). Catalysed by diaminopimelate epimerase: dapF (JL26_07570).
(7) meso-2,6-Diaminoheptanedioate <=> L-Lysine. meso-2,6-Diaminoheptanedioate <=> L-Lysine + CO2 (R00451, EC 4.1.1.20). Catalysed by diaminopimelate decarboxylase: JL26_09460.

Ornithine-ammonia cycle (module M00978, partly present):
(1) Ammonia <=> L-Glutamine. ATP + L-Glutamate + Ammonia <=> ADP + Orthophosphate + L-Glutamine (R00253, EC 6.3.1.2). Catalysed by glutamine synthetase: glnA (JL26_09645).
(2) L-Glutamine <=> Carbamoyl phosphate. 2 ATP + L-Glutamine + HCO3- + H2O <=> 2 ADP + Orthophosphate + L-Glutamate + Carbamoyl phosphate (R00575, EC 6.3.5.5). Catalysed by carbamoyl-phosphate synthase large subunit: carB (JL26_07865); carbamoyl-phosphate synthase small subunit: JL26_07860.
(3) Carbamoyl phosphate <=> L-Citrulline. Carbamoyl phosphate + L-Ornithine <=> Orthophosphate + L-Citrulline (R01398, EC 2.1.3.3). Catalysed by ornithine carbamoyltransferase: JL26_04140.
(4) L-Citrulline <=> N-(L-Arginino)succinate. ATP + L-Citrulline + L-Aspartate <=> AMP + Diphosphate + N-(L-Arginino)succinate (R01954, EC 6.3.4.5). Catalysed by argininosuccinate synthase: JL26_01700.
(5) N-(L-Arginino)succinate <=> L-Arginine. N-(L-Arginino)succinate <=> Fumarate + L-Arginine (R01086, EC 4.3.2.1). Catalysed by argininosuccinate lyase: JL26_02135.
(6) L-Arginine <=> CO2 + Ammonia. Reaction R13308. No gene is listed for this step.

Glyoxylate cycle (module M00012, partly present):
(1) Acetyl-CoA + Oxaloacetate <=> Citrate. Citrate + CoA <=> Acetyl-CoA + H2O + Oxaloacetate (R00351, EC 2.3.3.1). Catalysed by citrate synthase: gltA (JL26_06230).
(2) Citrate <=> cis-Aconitate. Citrate <=> cis-Aconitate + H2O (R01325, EC 4.2.1.3). Catalysed by aconitate hydratase 2 / 2-methylisocitrate dehydratase: JL26_06235.
(3) cis-Aconitate <=> Isocitrate. Isocitrate <=> cis-Aconitate + H2O (R01900, EC 4.2.1.3). Catalysed by aconitate hydratase 2 / 2-methylisocitrate dehydratase: JL26_06235.
(4) Isocitrate <=> Glyoxylate. Reaction R00479. No gene is listed for this step.
(5) Acetyl-CoA + Glyoxylate => (S)-Malate. Reaction R00472 or R00473 then R10612. No gene is listed for this step.
(6) (S)-Malate <=> Oxaloacetate. (S)-Malate + NAD+ <=> Oxaloacetate + NADH + H+ (R00342, EC 1.1.1.37). Catalysed by malate dehydrogenase: JL26_01755.

Phenylalanine biosynthesis, chorismate => phenylpyruvate => phenylalanine (module M00024, partly present):
(1) Chorismate <=> Prephenate (R01715, EC 5.4.99.5). Catalysed by chorismate mutase / prephenate dehydratase: pheA (JL26_10950); chorismate mutase / prephenate dehydrogenase: JL26_11000.
(2) Prephenate <=> Phenylpyruvate. Prephenate <=> Phenylpyruvate + H2O + CO2 (R01373, EC 4.2.1.51). Catalysed by chorismate mutase / prephenate dehydratase: pheA.
(3) Phenylpyruvate <=> L-Phenylalanine. L-Phenylalanine + 2-Oxoglutarate <=> Phenylpyruvate + L-Glutamate (R00694, EC 2.6.1.1, 2.6.1.9). Catalysed by aspartate aminotransferase: JL26_03920; histidinol-phosphate aminotransferase: JL26_04275.

Trehalose biosynthesis, D-glucose-1P => trehalose (module M00565, partly present):
(1) D-Glucose 1-phosphate <=> ADP-glucose. ATP + D-Glucose 1-phosphate <=> Diphosphate + ADP-glucose (R00948, EC 2.7.7.27). Catalysed by glucose-1-phosphate adenylyltransferase: glgC (JL26_04590).
(2) ADP-glucose <=> Amylose. ADP-glucose + Amylose <=> ADP + Amylose (R02421, EC 2.4.1.21). Catalysed by starch synthase: glgA (JL26_04585).
(3) Amylose <=> Starch (R02110, EC 2.4.1.18). Catalysed by 1,4-alpha-glucan branching enzyme: JL26_04605.
(4) Starch <=> Maltodextrin. Reaction R11261. No gene is listed for this step.
(5) Maltodextrin <=> 1-alpha-D-[(1->4)-alpha-D-Glucosyl](n-1)-alpha-D-glucopyranoside. Reaction R01824. No gene is listed for this step.
(6) 1-alpha-D-[(1->4)-alpha-D-Glucosyl](n-1)-alpha-D-glucopyranoside <=> alpha,alpha-Trehalose. Reaction R11256. No gene is listed for this step.

C10-C20 isoprenoid biosynthesis, bacteria (module M00364, partly present):
(1) Dimethylallyl diphosphate + Isopentenyl diphosphate <=> Geranyl diphosphate. Dimethylallyl diphosphate + Isopentenyl diphosphate <=> Diphosphate + Geranyl diphosphate (R01658, EC 2.5.1.1). Catalysed by farnesyl diphosphate synthase: JL26_02780.
(2) Geranyl diphosphate + Isopentenyl diphosphate <=> trans,trans-Farnesyl diphosphate. Geranyl diphosphate + Isopentenyl diphosphate <=> Diphosphate + trans,trans-Farnesyl diphosphate (R02003, EC 2.5.1.10). Catalysed by farnesyl diphosphate synthase: JL26_02780.
(3) trans,trans-Farnesyl diphosphate + Isopentenyl diphosphate <=> Geranylgeranyl diphosphate. Reaction R02061. No gene is listed for this step.

Further reactions:
* 3-Oxo-OPC8-CoA <=> OPC6-CoA. OPC6-CoA + Acetyl-CoA <=> CoA + 3-Oxo-OPC8-CoA (R07891, EC 2.3.1.16). Catalysed by acetyl-CoA acyltransferase: JL26_02765.
* 3-Oxo-OPC6-CoA <=> OPC4-CoA. OPC4-CoA + Acetyl-CoA <=> CoA + 3-Oxo-OPC6-CoA (R07895, EC 2.3.1.16). Catalysed by acetyl-CoA acyltransferase: JL26_02765.
* 3-Oxo-OPC4-CoA <=> (+)-7-Isojasmonic acid CoA. (+)-7-Isojasmonic acid CoA + Acetyl-CoA <=> CoA + 3-Oxo-OPC4-CoA (R07899, EC 2.3.1.16). Catalysed by acetyl-CoA acyltransferase: JL26_02765.
* Acetyl-CoA <=> Acetoacetyl-CoA. 2 Acetyl-CoA <=> CoA + Acetoacetyl-CoA (R00238, EC 2.3.1.16). Catalysed by acetyl-CoA acyltransferase: JL26_02765.
* trans-Anhydromevalonate 5-phosphate <=> Isopentenyl phosphate. trans-Anhydromevalonate 5-phosphate <=> Isopentenyl phosphate + CO2 (R12895, EC 4.1.1.126). Catalysed by flavin prenyltransferase: JL26_04450.
* 3-(Imidazol-4-yl)-2-oxopropyl phosphate <=> L-Histidinol phosphate. L-Histidinol phosphate + 2-Oxoglutarate <=> 3-(Imidazol-4-yl)-2-oxopropyl phosphate + L-Glutamate (R03243, EC 2.6.1.9). Catalysed by histidinol-phosphate aminotransferase: JL26_04275.
* 2-Phosphoglycolate <=> Glycolate. 2-Phosphoglycolate + H2O <=> Glycolate + Orthophosphate (R01334, EC 3.1.3.18). Catalysed by phosphoglycolate phosphatase: JL26_11310.
* Hydrogen peroxide <=> Oxygen. 2 Hydrogen peroxide <=> Oxygen + 2 H2O (R00009, EC 1.11.1.6). Catalysed by catalase: JL26_06435.
* Glycine <=> L-Serine. 5,10-Methylenetetrahydrofolate + Glycine + H2O <=> Tetrahydrofolate + L-Serine (R00945, EC 2.1.2.1). Catalysed by glycine hydroxymethyltransferase: glyA (JL26_04135).
* Hydroxypyruvate <=> D-Glycerate. D-Glycerate + NAD+ <=> Hydroxypyruvate + NADH + H+ (R01388, EC 1.1.1.29). Catalysed by glycerate dehydrogenase: JL26_02360.
* Glycine <=> Ammonia. Glycine + Tetrahydrofolate + NAD+ <=> 5,10-Methylenetetrahydrofolate + Ammonia + CO2 + NADH + H+ (R01221, EC 1.4.1.27). Catalysed by dihydrolipoyl dehydrogenase: JL26_03400.
* D-Fructose 6-phosphate <=> D-Mannose 6-phosphate. D-Mannose 6-phosphate <=> D-Fructose 6-phosphate (R00772, EC 5.3.1.8). Catalysed by mannose-6-phosphate isomerase: JL26_10120.
* D-Mannose 6-phosphate <=> D-Mannose 1-phosphate (R01818, EC 5.4.2.8). Catalysed by phosphomannomutase: JL26_00835.
* Anthraniloyl-CoA <=> 2-Methylquinolin-4-ol. Anthraniloyl-CoA + 2 Malonyl-CoA <=> 2-Methylquinolin-4-ol + 3 CO2 + 3 CoA (R12049, EC 2.3.1.-). Catalysed by acyl carrier protein: JL26_09900.
* Indoleglycerol phosphate <=> Indole. Indoleglycerol phosphate <=> Indole + D-Glyceraldehyde 3-phosphate (R02340, EC 4.2.1.20). Catalysed by tryptophan synthase alpha chain: JL26_08510; tryptophan synthase beta chain: JL26_08505.
* L-Methionine <=> S-Adenosyl-L-methionine. Orthophosphate + Diphosphate + S-Adenosyl-L-methionine <=> ATP + L-Methionine + H2O (R00177, EC 2.5.1.6). Catalysed by S-adenosylmethionine synthetase: JL26_03345.
